A KEGG organism pathway
Organism: Candidatus Portiera aleyrodidarum MED (Bemisia tabaci) (Prokaryotes > Bacteria > other Gammaproteobacteria > Portiera)
The steps and any description are KEGG's general ones. This genome's genes are matched to them by orthology.

Genes
* secA (O3E_00915): preprotein translocase subunit SecA [K03070; EC 7.4.2.8]
* O3E_00395: preprotein translocase subunit SecE [K03073]
* secY (O3E_00570): preprotein translocase subunit SecY [K03076]
* O3E_00145: YidC/Oxa1 family membrane protein insertase [K03217]

The pathway described above: Bacterial secretion system - Candidatus Portiera aleyrodidarum MED (Bemisia tabaci)
KEGG pathway paly03070
Class: Environmental Information Processing > Membrane transport

Gram-negative bacteria secrete a wide range of proteins whose functions include biogenesis of organelles, such as pilli and flagella, nutrient acquisition, virulence, and efflux of drugs and other toxins. Six distinct secretion systems have been shown to mediate protein export through the inner and outer membranes of Gram-negative bacteria. These pathways are highly conserved throughout the Gram-negative bacterial species. In Gram-positive bacteria, secreted proteins are commonly translocated across the single membrane by the Sec pathway or the two-arginine (Tat) pathway.
